Glycerophospholipid metabolism in Caldibacillus thermoamylovorans (part 1 of 2)
Subsystem of Bacillus_thermoamylovorans (opencobra/cobratoolbox), a genome-scale metabolic model of Caldibacillus thermoamylovorans. It holds 183 reactions and 25 genes.

1. 14-methyl-hexa-decanoyl-ACP[acyl-carrier-protein] transferase (AIHPDCOATA)
   14-methyl-hexa-decanoyl-ACP + Coenzyme A ⇌ acyl carrier protein + fa12coa,Anteiso-C17:0 CoA Anteisoheptadecanoyl-CoA  (cytosol)
   Genes: g.239847.CDS.1871

2. 2-methylbutanoyl-CoA[acyl-carrier-protein] transferase (2MBCOATA)
   2-methylbutanoyl-CoA(4-) + acyl carrier protein ⇌ 2-methylbutanoyl-ACP,2-methylbutyryl-ACP + Coenzyme A  (cytosol)
   Genes: g.239847.CDS.1871

3. 12-methyl-tetra-decanoyl-ACP[acyl-carrier-protein] transferase (AIPDCOATA)
   12-methyl-tetra-decanoyl-ACP + Coenzyme A ⇌ acyl carrier protein + fa4coa,Anteiso-C15:0 CoA Anteisopentadecanoyl-CoA  (cytosol)
   Genes: g.239847.CDS.1871

4. 2-methylpropionyl-CoA[acyl-carrier-protein] transferase (IBCOATA)
   acyl carrier protein + isobutyryl-CoA(4-) ⇌ 2-methylpropionyl-ACP,isobutyryl-ACP + Coenzyme A  (cytosol)
   Genes: g.239847.CDS.1871

5. 14-methyl-pentadecanoyl-ACP[acyl-carrier-protein] transferase (IHDCOATA)
   14-methyl-pentadecanoyl-ACP + Coenzyme A ⇌ acyl carrier protein + fa6coa,Iso-C16:0 CoA Isohexadecanoyl-CoA  (cytosol)
   Genes: g.239847.CDS.1871

6. 15-methyl-hexa-decanoyl-ACP[acyl-carrier-protein] transferase (IHPDCOATA)
   15-methyl-hexa-decanoyl-ACP + Coenzyme A ⇌ acyl carrier protein + fa11coa, Iso-C17:0 CoA Isoheptadecanoyl-CoA  (cytosol)
   Genes: g.239847.CDS.1871

7. 13-methyl-tetra-decanoyl-ACP[acyl-carrier-protein] transferase (IPDCOATA)
   13-methyl-tetra-decanoyl-ACP + Coenzyme A ⇌ acyl carrier protein + fa3coa,Iso-C15:0 CoA Isopentadecanoyl-CoA  (cytosol)
   Genes: g.239847.CDS.1871

8. 12-methyl-tridecanoyl-ACP[acyl-carrier-protein] transferase (ITDCOATA)
   12-methyl-tridecanoyl-ACP + Coenzyme A ⇌ acyl carrier protein + fa1coa,Iso-C14:0 CoA Isotetradecanoyl-CoA  (cytosol)
   Genes: g.239847.CDS.1871

9. 3-methylbutanoyl-CoA[acyl-carrier-protein] transferase (IVCOATA)
   acyl carrier protein + Isovaleryl-CoA ⇌ 3-methylbutanoyl-ACP,isovaleryl-ACP + Coenzyme A  (cytosol)
   Genes: g.239847.CDS.1871

10. hexadecanoyl-ACP[acyl-carrier-protein] transferase (PMTCOATA)
   Coenzyme A + Palmitoyl-ACP (n-C16:0ACP) ⇌ acyl carrier protein + Palmitoyl-CoA (n-C16:0CoA)  (cytosol)
   Genes: g.239847.CDS.1871

11. stearyl-ACP[acyl-carrier-protein] transferase (STCOATA)
   Coenzyme A + Octadecanoyl-ACP (n-C18:0ACP) ⇌ acyl carrier protein + Stearoyl-CoA (n-C18:0CoA)  (cytosol)
   Genes: g.239847.CDS.1871

12. tetradecanoyl-ACP[acyl-carrier-protein] transferase (TDCOATA)
   Coenzyme A + Myristoyl-ACP (n-C14:0ACP) ⇌ acyl carrier protein + Tetradecanoyl-CoA (n-C14:0CoA)  (cytosol)
   Genes: g.239847.CDS.1871

13. myristoyl-1-acylglycerol-3-phosphate O-acyltransferase (ACOAAGPAT140)
   1-tetradecanoyl-sn-glycerol 3-phosphate + Tetradecanoyl-CoA (n-C14:0CoA) → Coenzyme A + 1,2-ditetradecanoyl-sn-glycerol 3-phosphate  (cytosol)
   Genes: g.239847.CDS.2974 or g.239847.CDS.2589

14. CDP-diacylglycerol synthetase (n-C14:0) (DASYN140), EC 2.7.7.41
   CTP + proton + 1,2-ditetradecanoyl-sn-glycerol 3-phosphate → CDP-1,2-ditetradecanoylglycerol + Diphosphate  (cytosol)
   Genes: g.239847.CDS.1954

15. Phosphatidylglycerol synthase (n-C14:0) (PGSA140)
   CDP-1,2-ditetradecanoylglycerol + Glycerol 3-phosphate → CMP + proton + Phosphatidylglycerophosphate (ditetradecanoyl, n-C14:0)  (cytosol)
   Genes: g.239847.CDS.1102

16. Phosphatidylserine syntase (n-C14:0) (PSSA140)
   CDP-1,2-ditetradecanoylglycerol + L-serine → CMP + proton + phosphatidylserine (ditetradecanoyl, n-C14:0)  (cytosol)
   Genes: g.239847.CDS.2573

17. Phosphatidylserine decarboxylase (n-C14:0) (PSD140)
   proton + phosphatidylserine (ditetradecanoyl, n-C14:0) → carbon dioxide + phosphatidylethanolamine (ditetradecanoyl, n-C14:0)  (cytosol)
   Genes: g.239847.CDS.2524

18. stearoyl-1-acylglycerol-3-phosphate O-acyltransferase (ACOAAGPAT180)
   1-octadecanoyl-sn-glycerol 3-phosphate + Stearoyl-CoA (n-C18:0CoA) → Coenzyme A + 1,2-dioctadecanoyl-sn-glycerol 3-phosphate  (cytosol)
   Genes: g.239847.CDS.2589 or g.239847.CDS.2974

19. CDP-diacylglycerol synthetase (n-C18:0) (DASYN180), EC 2.7.7.41
   CTP + proton + 1,2-dioctadecanoyl-sn-glycerol 3-phosphate → CDP-1,2-dioctadecanoylglycerol + Diphosphate  (cytosol)
   Genes: g.239847.CDS.1954

20. Phosphatidylglycerol synthase (n-C18:0) (PGSA180), EC 2.7.8.5
   CDP-1,2-dioctadecanoylglycerol + Glycerol 3-phosphate → CMP + proton + Phosphatidylglycerophosphate (dioctadecanoyl, n-C18:0)  (cytosol)
   Genes: g.239847.CDS.1102

21. phosphatidylglycerol phosphate phosphatase (n-C18:0) (PGPP180), EC 3.1.3.27
   Water + Phosphatidylglycerophosphate (dioctadecanoyl, n-C18:0) → Phosphatidylglycerol (dioctadecanoyl, n-C18:0) + hydrogenphosphate  (cytosol)
   Genes: unknown gene

22. stearoyl-cardiolipin synthase (CLPNS180)
   2 Phosphatidylglycerol (dioctadecanoyl, n-C18:0) ⇌ cardiolipin (tetraoctadecanoyl, n-C18:0) + Glycerol  (cytosol)
   Genes: g.239847.CDS.1191

23. myristoyl-cardiolipin synthase (CLPNS140)
   2 Phosphatidylglycerol (ditetradecanoyl, n-C14:0) ⇌ cardiolipin (tetratetradecanoyl, n-C14:0) + Glycerol  (cytosol)
   Genes: g.239847.CDS.1191

24. palmitoyl-cardiolipin synthase (CLPNS160)
   2 Phosphatidylglycerol (dihexadecanoyl, n-C16:0) ⇌ cardiolipin (tetrahexadecanoyl, n-C16:0) + Glycerol  (cytosol)
   Genes: g.239847.CDS.1191

25. anteisopentadecanoyl-cardiolipin synthase (CLPNSAI15)
   2 Phosphatidylglycerol (12-methyl-tetradecanoyl, anteiso-C15) ⇌ cardiolipin (12-methyl-tetradecanoyl, anteiso-C15) + Glycerol  (cytosol)
   Genes: g.239847.CDS.1191

26. anteisoheptadecanoyl-cardiolipin synthase (CLPNSAI17)
   2 Phosphatidylglycerol (14-methyl-hexadecanoyl, anteiso-C17) ⇌ cardiolipin (14-methyl-hexadecanoyl, anteiso-C17) + Glycerol  (cytosol)
   Genes: g.239847.CDS.1191

27. isotetradecanoyl-cardiolipin synthase (CLPNSI14)
   2 Phosphatidylglycerol (12-methyltridecanoyl, iso-C14) ⇌ cardiolipin (12-methyl-tridecanoyl, iso-C14) + Glycerol  (cytosol)
   Genes: g.239847.CDS.1191

28. isopentadecanoyl-cardiolipin synthase (CLPNSI15)
   2 Phosphatidylglycerol (13-methyltetradecanoyl, iso-C15) ⇌ cardiolipin (13-methyl-tetradecanoyl, iso-C15) + Glycerol  (cytosol)
   Genes: g.239847.CDS.1191

29. isohexadecanoyl-cardiolipin synthase (CLPNSI16)
   2 Phosphatidylglycerol (14-methylpentadecanoyl, iso-C16) ⇌ cardiolipin (14-methyl-pentadecanoyl, iso-C16) + Glycerol  (cytosol)
   Genes: g.239847.CDS.1191

30. isoheptadecanoyl-cardiolipin synthase (CLPNSI17)
   2 Phosphatidylglycerol (15-methyl-hexadecanoyl, iso-C17) ⇌ cardiolipin (15-methyl-hexadecanoyl, iso-C17) + Glycerol  (cytosol)
   Genes: g.239847.CDS.1191

31. Glycerol dehydrogenase (GLYCDx), EC 1.1.1.6
   Glycerol + Nicotinamide adenine dinucleotide → glycerone + proton + Nicotinamide adenine dinucleotide - reduced  (cytosol)
   Genes: g.239847.CDS.1412 or g.239847.CDS.1412

32. Glycerol Kinase (GLYK), EC 2.7.1.30
   ATP + Glycerol → ADP + Glycerol 3-phosphate + proton  (cytosol)
   Genes: g.239847.CDS.3366

33. glycerol-3-phosphate acyltransferase (C12:0) (G3PAT120), EC 2.3.1.15
   Dodecanoyl-ACP (n-C12:0ACP) + Glycerol 3-phosphate → 1-acyl-sn-glycerol 3-phosphate(2-) + acyl carrier protein  (cytosol)
   Genes: (g.239847.CDS.892 or g.239847.CDS.1060) and (g.239847.CDS.1285 or g.239847.CDS.1228)

34. 1-tetradecanoyl-sn-glycerol 3-phosphate O-acyltransferase (n-C12:0) (AGPAT120), EC 2.3.1.51
   1-acyl-sn-glycerol 3-phosphate(2-) + Dodecanoyl-ACP (n-C12:0ACP) → acyl carrier protein + 1,2-didodecanoyl-sn-glycerol 3-phosphate  (cytosol)
   Genes: g.239847.CDS.2589 or g.239847.CDS.2974

35. CDP-diacylglycerol synthetase (n-C12:0) (DASYN120), EC 2.7.7.41
   CTP + proton + 1,2-didodecanoyl-sn-glycerol 3-phosphate → CDP-1,2-didodecanoylglycerol + Diphosphate  (cytosol)
   Genes: g.239847.CDS.1954

36. Phosphatidylglycerol synthase (n-C12:0) (PGSA120), EC 2.7.8.5
   CDP-1,2-didodecanoylglycerol + Glycerol 3-phosphate → CMP + proton + Phosphatidylglycerophosphate (didodecanoyl, n-C12:0)  (cytosol)
   Genes: g.239847.CDS.1102

37. Phosphatidylserine syntase (n-C12:0) (PSSA120), EC 2.7.8.8
   CDP-1,2-didodecanoylglycerol + L-serine → CMP + proton + phosphatidylserine (didodecanoyl, n-C12:0)  (cytosol)
   Genes: g.239847.CDS.2573

38. Phosphatidylserine decarboxylase (n-C12:0) (PSD120), EC 4.1.1.65
   proton + phosphatidylserine (didodecanoyl, n-C12:0) → carbon dioxide + phosphatidylethanolamine (didodecanoyl, n-C12:0)  (cytosol)
   Genes: g.239847.CDS.2524

39. Lysophospholipase L1 (2-acylglycerophosphotidate, n-C12:0) (LPLIPAL1A120)
   1-acyl-sn-glycerol 3-phosphate(2-) + Water → laurate + Glycerol 3-phosphate + proton  (cytosol)
   Genes: g.239847.CDS.1273

40. glycerol-3-phosphate acyltransferase (C14:0) (G3PAT140), EC 2.3.1.15
   Glycerol 3-phosphate + Myristoyl-ACP (n-C14:0ACP) → 1-tetradecanoyl-sn-glycerol 3-phosphate + acyl carrier protein  (cytosol)
   Genes: (g.239847.CDS.1228 or g.239847.CDS.1285) and (g.239847.CDS.1060 or g.239847.CDS.892)

41. 1-tetradecanoyl-sn-glycerol 3-phosphate O-acyltransferase (n-C14:0) (AGPAT140), EC 2.3.1.51
   1-tetradecanoyl-sn-glycerol 3-phosphate + Myristoyl-ACP (n-C14:0ACP) → acyl carrier protein + 1,2-ditetradecanoyl-sn-glycerol 3-phosphate  (cytosol)
   Genes: g.239847.CDS.2589 or g.239847.CDS.2974

42. Lysophospholipase L1 (2-acylglycerophosphotidate, n-C14:0) (LPLIPAL1A140)
   1-tetradecanoyl-sn-glycerol 3-phosphate + Water → Glycerol 3-phosphate + proton + tetradecanoate (n-C14:0)  (cytosol)
   Genes: g.239847.CDS.1273

43. glycerol-3-phosphate acyltransferase (C14:1) (G3PAT141), EC 2.3.1.15
   Glycerol 3-phosphate + cis-tetradec-7-enoyl-[acyl-carrier protein] (n-C14:1) → 1-tetradec-7-enoyl-sn-glycerol 3-phosphate + acyl carrier protein  (cytosol)
   Genes: (g.239847.CDS.1228 or g.239847.CDS.1285) and (g.239847.CDS.892 or g.239847.CDS.1060)

44. 1-tetradec-7-enoyl-sn-glycerol 3-phosphate O-acyltransferase (n-C14:1) (AGPAT141), EC 2.3.1.51
   1-tetradec-7-enoyl-sn-glycerol 3-phosphate + cis-tetradec-7-enoyl-[acyl-carrier protein] (n-C14:1) → acyl carrier protein + 1,2-ditetradec-7-enoyl-sn-glycerol 3-phosphate  (cytosol)
   Genes: g.239847.CDS.2589 or g.239847.CDS.2974

45. CDP-diacylglycerol synthetase (n-C14:1) (DASYN141), EC 2.7.7.41
   CTP + proton + 1,2-ditetradec-7-enoyl-sn-glycerol 3-phosphate → CDP-1,2-ditetradec-7-enoylglycerol + Diphosphate  (cytosol)
   Genes: g.239847.CDS.1954

46. Phosphatidylglycerol synthase (n-C14:1) (PGSA141)
   CDP-1,2-ditetradec-7-enoylglycerol + Glycerol 3-phosphate → CMP + proton + Phosphatidylglycerophosphate (ditetradec-7-enoyl, n-C14:1)  (cytosol)
   Genes: g.239847.CDS.1102

47. Phosphatidylserine syntase (n-C14:1) (PSSA141)
   CDP-1,2-ditetradec-7-enoylglycerol + L-serine → CMP + proton + phosphatidylserine (ditetradec-7-enoyl, n-C14:1)  (cytosol)
   Genes: g.239847.CDS.2573

48. Phosphatidylserine decarboxylase (n-C14:1) (PSD141)
   proton + phosphatidylserine (ditetradec-7-enoyl, n-C14:1) → carbon dioxide + phosphatidylethanolamine (ditetradec-7-enoyl, n-C14:1)  (cytosol)
   Genes: g.239847.CDS.2524

49. Lysophospholipase L1 (2-acylglycerophosphotidate, n-C14:1) (LPLIPAL1A141)
   1-tetradec-7-enoyl-sn-glycerol 3-phosphate + Water → Glycerol 3-phosphate + proton + tetradecenoate (n-C14:1)  (cytosol)
   Genes: g.239847.CDS.1273

50. glycerol-3-phosphate acyltransferase (C16:0) (G3PAT160), EC 2.3.1.15
   Glycerol 3-phosphate + Palmitoyl-ACP (n-C16:0ACP) → 1-hexadecanoyl-sn-glycerol 3-phosphate + acyl carrier protein  (cytosol)
   Genes: (g.239847.CDS.1285 or g.239847.CDS.1228) and (g.239847.CDS.892 or g.239847.CDS.1060)

51. palmitoyl-1-acylglycerol-3-phosphate O-acyltransferase (ACOAAGPAT160)
   1-hexadecanoyl-sn-glycerol 3-phosphate + Palmitoyl-CoA (n-C16:0CoA) → Coenzyme A + 1,2-dihexadecanoyl-sn-glycerol 3-phosphate  (cytosol)
   Genes: g.239847.CDS.2589 or g.239847.CDS.2974

52. CDP-diacylglycerol synthetase (n-C16:0) (DASYN160), EC 2.7.7.41
   CTP + proton + 1,2-dihexadecanoyl-sn-glycerol 3-phosphate → CDP-1,2-dihexadecanoylglycerol + Diphosphate  (cytosol)
   Genes: g.239847.CDS.1954

53. Phosphatidylglycerol synthase (n-C16:0) (PGSA160), EC 2.7.8.5
   CDP-1,2-dihexadecanoylglycerol + Glycerol 3-phosphate → CMP + proton + Phosphatidylglycerophosphate (dihexadecanoyl, n-C16:0)  (cytosol)
   Genes: g.239847.CDS.1102

54. Phosphatidylserine syntase (n-C16:0) (PSSA160), EC 2.7.8.8
   CDP-1,2-dihexadecanoylglycerol + L-serine → CMP + proton + phosphatidylserine (dihexadecanoyl, n-C16:0)  (cytosol)
   Genes: g.239847.CDS.2573

55. Phosphatidylserine decarboxylase (n-C16:0) (PSD160), EC 4.1.1.65
   proton + phosphatidylserine (dihexadecanoyl, n-C16:0) → carbon dioxide + phosphatidylethanolamine (dihexadecanoyl, n-C16:0)  (cytosol)
   Genes: g.239847.CDS.2524

56. 1-hexadecanoyl-sn-glycerol 3-phosphate O-acyltransferase (n-C16:0) (AGPAT160), EC 2.3.1.51
   1-hexadecanoyl-sn-glycerol 3-phosphate + Palmitoyl-ACP (n-C16:0ACP) → acyl carrier protein + 1,2-dihexadecanoyl-sn-glycerol 3-phosphate  (cytosol)
   Genes: g.239847.CDS.2589 or g.239847.CDS.2974

57. Lysophospholipase L1 (2-acylglycerophosphotidate, n-C16:0) (LPLIPAL1A160)
   1-hexadecanoyl-sn-glycerol 3-phosphate + Water → Glycerol 3-phosphate + proton + Hexadecanoate (n-C16:0)  (cytosol)
   Genes: g.239847.CDS.1273

58. glycerol-3-phosphate acyltransferase (C16:1) (G3PAT161), EC 2.3.1.15
   Glycerol 3-phosphate + cis-hexadec-9-enoyl-[acyl-carrier protein] (n-C16:1) → 1-hexadec-9-enoyl-sn-glycerol 3-phosphate + acyl carrier protein  (cytosol)
   Genes: (g.239847.CDS.892 or g.239847.CDS.1060) and (g.239847.CDS.1285 or g.239847.CDS.1228)

59. 1-hexadec-7-enoyl-sn-glycerol 3-phosphate O-acyltransferase (n-C16:1) (AGPAT161), EC 2.3.1.51
   1-hexadec-9-enoyl-sn-glycerol 3-phosphate + cis-hexadec-9-enoyl-[acyl-carrier protein] (n-C16:1) → acyl carrier protein + 1,2-dihexadec-9-enoyl-sn-glycerol 3-phosphate  (cytosol)
   Genes: g.239847.CDS.2974 or g.239847.CDS.2589

60. CDP-diacylglycerol synthetase (n-C16:1) (DASYN161), EC 2.7.7.41
   CTP + proton + 1,2-dihexadec-9-enoyl-sn-glycerol 3-phosphate → CDP-1,2-dihexadec-9-enoylglycerol + Diphosphate  (cytosol)
   Genes: g.239847.CDS.1954

61. Phosphatidylglycerol synthase (n-C16:1) (PGSA161), EC 2.7.8.5
   CDP-1,2-dihexadec-9-enoylglycerol + Glycerol 3-phosphate → CMP + proton + Phosphatidylglycerophosphate (dihexadec-9-enoyl, n-C16:1)  (cytosol)
   Genes: g.239847.CDS.1102

62. Phosphatidylserine syntase (n-C16:1) (PSSA161), EC 2.7.8.8
   CDP-1,2-dihexadec-9-enoylglycerol + L-serine → CMP + proton + phosphatidylserine (dihexadec-9-enoyl, n-C16:1)  (cytosol)
   Genes: g.239847.CDS.2573

63. Phosphatidylserine decarboxylase (n-C16:1) (PSD161), EC 4.1.1.65
   proton + phosphatidylserine (dihexadec-9-enoyl, n-C16:1) → carbon dioxide + phosphatidylethanolamine (dihexadec-9enoyl, n-C16:1)  (cytosol)
   Genes: g.239847.CDS.2524

64. Lysophospholipase L1 (2-acylglycerophosphotidate, n-C16:1) (LPLIPAL1A161)
   1-hexadec-9-enoyl-sn-glycerol 3-phosphate + Water → Glycerol 3-phosphate + proton + Hexadecenoate (n-C16:1)  (cytosol)
   Genes: g.239847.CDS.1273

65. glycerol-3-phosphate acyltransferase (C18:0) (G3PAT180), EC 2.3.1.15
   Glycerol 3-phosphate + Octadecanoyl-ACP (n-C18:0ACP) → 1-octadecanoyl-sn-glycerol 3-phosphate + acyl carrier protein  (cytosol)
   Genes: (g.239847.CDS.1060 or g.239847.CDS.892) and (g.239847.CDS.1228 or g.239847.CDS.1285)

66. 1-octadecanoyl-sn-glycerol 3-phosphate O-acyltransferase (n-C18:0) (AGPAT180), EC 2.3.1.51
   1-octadecanoyl-sn-glycerol 3-phosphate + Octadecanoyl-ACP (n-C18:0ACP) → acyl carrier protein + 1,2-dioctadecanoyl-sn-glycerol 3-phosphate  (cytosol)
   Genes: g.239847.CDS.2589 or g.239847.CDS.2974

67. Phosphatidate phosphatase (n-C18:0) (PAPA180)
   Water + 1,2-dioctadecanoyl-sn-glycerol 3-phosphate → 1,2-Diacyl-sn-glycerol (dioctadecanoyl, n-C18:0) + hydrogenphosphate  (cytosol)

68. diacylglycerol kinase (n-C18:0) (DAGK180)
   1,2-Diacyl-sn-glycerol (dioctadecanoyl, n-C18:0) + ATP → ADP + proton + 1,2-dioctadecanoyl-sn-glycerol 3-phosphate  (cytosol)
   Genes: g.239847.CDS.2521

69. Lysophospholipase L1 (2-acylglycerophosphotidate, n-C18:0) (LPLIPAL1A180)
   1-octadecanoyl-sn-glycerol 3-phosphate + Water → Glycerol 3-phosphate + proton + octadecanoate (n-C18:0)  (cytosol)
   Genes: g.239847.CDS.1273

70. glycerol-3-phosphate acyltransferase (C18:1) (G3PAT181), EC 2.3.1.15
   Glycerol 3-phosphate + cis-octadec-11-enoyl-[acyl-carrier protein] (n-C18:1) → 1-octadec-11-enoyl-sn-glycerol 3-phosphate + acyl carrier protein  (cytosol)
   Genes: (g.239847.CDS.1228 or g.239847.CDS.1285) and (g.239847.CDS.1060 or g.239847.CDS.892)

71. 1-octadec-7-enoyl-sn-glycerol 3-phosphate O-acyltransferase (n-C18:1) (AGPAT181), EC 2.3.1.51
   1-octadec-11-enoyl-sn-glycerol 3-phosphate + cis-octadec-11-enoyl-[acyl-carrier protein] (n-C18:1) → acyl carrier protein + 1,2-dioctadec-11-enoyl-sn-glycerol 3-phosphate  (cytosol)
   Genes: g.239847.CDS.2589 or g.239847.CDS.2974

72. CDP-diacylglycerol synthetase (n-C18:1) (DASYN181), EC 2.7.7.41
   CTP + proton + 1,2-dioctadec-11-enoyl-sn-glycerol 3-phosphate → CDP-1,2-dioctadec-11-enoylglycerol + Diphosphate  (cytosol)
   Genes: g.239847.CDS.1954

73. Phosphatidylglycerol synthase (n-C18:1) (PGSA181), EC 2.7.8.5
   CDP-1,2-dioctadec-11-enoylglycerol + Glycerol 3-phosphate → CMP + proton + Phosphatidylglycerophosphate (dioctadec-11-enoyl, n-C18:1)  (cytosol)
   Genes: g.239847.CDS.1102

74. Phosphatidylserine syntase (n-C18:1) (PSSA181), EC 2.7.8.8
   CDP-1,2-dioctadec-11-enoylglycerol + L-serine → CMP + proton + phosphatidylserine (dioctadec-11-enoyl, n-C18:1)  (cytosol)
   Genes: g.239847.CDS.2573

75. Phosphatidylserine decarboxylase (n-C18:1) (PSD181), EC 4.1.1.65
   proton + phosphatidylserine (dioctadec-11-enoyl, n-C18:1) → carbon dioxide + phosphatidylethanolamine (dioctadec-11-enoyl, n-C18:1)  (cytosol)
   Genes: g.239847.CDS.2524

76. Lysophospholipase L1 (2-acylglycerophosphotidate, n-C18:1) (LPLIPAL1A181)
   1-octadec-11-enoyl-sn-glycerol 3-phosphate + Water → Glycerol 3-phosphate + proton + octadecenoate (n-C18:1)  (cytosol)
   Genes: g.239847.CDS.1273

77. anteisopentadecanoyl-glycerol-3-phosphate O-acyltransferase (G3PATAI15)
   fa4coa,Anteiso-C15:0 CoA Anteisopentadecanoyl-CoA + Glycerol 3-phosphate + proton → 1-anteisopentadecanoyl-sn-glycerol 3-phosphate (12-methyl-tetradecanoyl, anteiso-C15) + Coenzyme A  (cytosol)
   Genes: (g.239847.CDS.1060 or g.239847.CDS.892) and (g.239847.CDS.1228 or g.239847.CDS.1285)

78. anteisopentadecanoyl-1-acylglycerol-3-phosphate O-acyltransferase (ACOAAGPATAI15)
   1-anteisopentadecanoyl-sn-glycerol 3-phosphate (12-methyl-tetradecanoyl, anteiso-C15) + fa4coa,Anteiso-C15:0 CoA Anteisopentadecanoyl-CoA → Coenzyme A + proton + 1,2-dianteisopentadecanoyl-sn-glycerol 3-phosphate (12-methyl-tetradecanoyl, anteiso-C15)  (cytosol)
   Genes: g.239847.CDS.2589 or g.239847.CDS.2974

79. anteisopentadecanoyl-phosphatidate cytidylyltransferase (DASYNAI15)
   CTP + proton + 1,2-dianteisopentadecanoyl-sn-glycerol 3-phosphate (12-methyl-tetradecanoyl, anteiso-C15) → CDP-1,2-dianteisopentadecanoylglycerol (12-methyl-tetradecanoyl, anteiso-C15) + Diphosphate  (cytosol)
   Genes: g.239847.CDS.1954

80. anteisopentadecanoyl-CDPdiacylglycerolsn-glycerol-3-phosphate 3-phosphatidyltransferase (PGSAAI15)
   CDP-1,2-dianteisopentadecanoylglycerol (12-methyl-tetradecanoyl, anteiso-C15) + Glycerol 3-phosphate → CMP + proton + Phosphatidylglycerophosphate (12-methyl-tetradecanoyl, anteiso-C15)  (cytosol)
   Genes: g.239847.CDS.1102

81. anteisopentadecanoyl-CDPdiacylglycerol-serine O-phosphatidyltransferase (PSSAAI15)
   CDP-1,2-dianteisopentadecanoylglycerol (12-methyl-tetradecanoyl, anteiso-C15) + L-serine → CMP + proton + Phosphatidylserine (12-methyl-tetradecanoyl, anteiso-C15)  (cytosol)
   Genes: g.239847.CDS.2573

82. anteisopentadecanoyl-phosphatidylserine decarboxylase (PSDAI15)
   proton + Phosphatidylserine (12-methyl-tetradecanoyl, anteiso-C15) → carbon dioxide + Phosphatidylethanolamine (12-methyl-tetradecanoyl, anteiso-C15)  (cytosol)
   Genes: g.239847.CDS.2524

83. anteisoheptadecanoyl-glycerol-3-phosphate O-acyltransferase (G3PATAI17)
   fa12coa,Anteiso-C17:0 CoA Anteisoheptadecanoyl-CoA + Glycerol 3-phosphate → 1-anteisoheptadecanoyl-sn-glycerol 3-phosphate (14-methyl-hexadecanoyl, anteiso-C17) + Coenzyme A  (cytosol)
   Genes: (g.239847.CDS.1285 or g.239847.CDS.1228) and (g.239847.CDS.1060 or g.239847.CDS.892)

84. anteisoheptadecanoyl-1-acylglycerol-3-phosphate O-acyltransferase (ACOAAGPATAI17)
   1-anteisoheptadecanoyl-sn-glycerol 3-phosphate (14-methyl-hexadecanoyl, anteiso-C17) + fa12coa,Anteiso-C17:0 CoA Anteisoheptadecanoyl-CoA → Coenzyme A + 1,2-dianteisoheptadecanoyl-sn-glycerol 3-phosphate (14-methyl-hexadecanoyl, anteiso-C17)  (cytosol)
   Genes: g.239847.CDS.2974 or g.239847.CDS.2589

85. anteisoheptadecanoyl-phosphatidate cytidylyltransferase (DASYNAI17)
   CTP + proton + 1,2-dianteisoheptadecanoyl-sn-glycerol 3-phosphate (14-methyl-hexadecanoyl, anteiso-C17) → CDP-1,2-dianteisoheptadecanoylglycerol (14-methyl-hexadecanoyl, anteiso-C17) + Diphosphate  (cytosol)
   Genes: g.239847.CDS.1954

86. anteisoheptadecanoyl-CDPdiacylglycerolsn-glycerol-3-phosphate 3-phosphatidyltransferase (PGSAAI17)
   CDP-1,2-dianteisoheptadecanoylglycerol (14-methyl-hexadecanoyl, anteiso-C17) + Glycerol 3-phosphate → CMP + proton + Phosphatidylglycerophosphate (14-methyl-hexadecanoyl, anteiso-C17)  (cytosol)
   Genes: g.239847.CDS.1102

87. anteisoheptadecanoyl-Phosphatidylglycerophosphate phosphohydrolase (PGPPAI17)
   Water + Phosphatidylglycerophosphate (14-methyl-hexadecanoyl, anteiso-C17) → Phosphatidylglycerol (14-methyl-hexadecanoyl, anteiso-C17) + hydrogenphosphate  (cytosol)
   Genes: unknown gene

88. anteisoheptadecanoyl-CDPdiacylglycerol-serine O-phosphatidyltransferase (PSSAAI17)
   CDP-1,2-dianteisoheptadecanoylglycerol (14-methyl-hexadecanoyl, anteiso-C17) + L-serine → CMP + proton + Phosphatidylserine (14-methyl-hexadecanoyl, anteiso-C17)  (cytosol)
   Genes: g.239847.CDS.2573

89. anteisoheptadecanoyl-phosphatidylserine decarboxylase (PSDAI17)
   proton + Phosphatidylserine (14-methyl-hexadecanoyl, anteiso-C17) → carbon dioxide + Phosphatidylethanolamine (14-methyl-hexadecanoyl, anteiso-C17)  (cytosol)
   Genes: g.239847.CDS.2524

90. anteisoheptadecanoyl-phosphatidic acid phosphatase (PAAI17P)
   Water + 1,2-dianteisoheptadecanoyl-sn-glycerol 3-phosphate (14-methyl-hexadecanoyl, anteiso-C17) → 1,2-Dianteisoheptadecanoyl-sn-glycerol + hydrogenphosphate  (cytosol)

91. anteisoheptadecanoyl-UDP-glucosyltransferase (monoglucosyl) (AIHDUDPMG)
   1,2-Dianteisoheptadecanoyl-sn-glycerol + UDPglucose ⇌ proton + Monoglucosyl-1,2 dianteisoheptadecanoylglycerol + UDP  (cytosol)
   Genes: g.239847.CDS.2327

92. anteisoheptadecanoyl-UDP-glucosyltransferase (diglucosyl) (AIHDUPDG)
   Monoglucosyl-1,2 dianteisoheptadecanoylglycerol + UDPglucose ⇌ Diglucosyl-1,2 dianteisoheptadecanoylglycerol + proton + UDP  (cytosol)
   Genes: g.239847.CDS.2327

93. anteisoheptadecanoyl-Diacylglycerol kinase (IAHDGK)
   1,2-Dianteisoheptadecanoyl-sn-glycerol + ATP → ADP + proton + 1,2-dianteisoheptadecanoyl-sn-glycerol 3-phosphate (14-methyl-hexadecanoyl, anteiso-C17)  (cytosol)
   Genes: g.239847.CDS.2521